AGORA2 Helicobacter pylori CPY6261: Glutamate metabolism
Organism: Helicobacter pylori CPY6261
9 reactions and 10 genes.
Reactions are grouped by the subsystem they have in other AGORA2 strains.

1. glutamate racemase, EC 5.1.1.3
   D-Glutamate <-> L-glutamate  (cytoplasm)
   Genes: 992019.3.1396.peg

2. ATP:L-glutamate 1-phosphotransferase
   ATP + L-glutamate + proton <-> ADP + L-Glutamyl 1-phosphate  (cytoplasm)
   Genes: WP_000879998.1 or DV55_RS03715

3. Glutamine Synthetase, EC 6.3.1.2
   ATP + L-glutamate + Ammonium -> ADP + L-glutamine + proton + hydrogenphosphate  (cytoplasm)
   Genes: 992019.3.1359_18.peg

4. L-Glutamate:NADP+ oxidoreductase (transaminating), EC 1.4.1.13
   2 L-glutamate + Nicotinamide adenine dinucleotide phosphate <-> 2-Oxoglutarate + L-glutamine + proton + Nicotinamide adenine dinucleotide phosphate - reduced  (cytoplasm)
   Genes: DV55_RS09590 and unknown gene

5. glutamate dehydrogenase (NADP), EC 1.4.1.4
   L-glutamate + Water + Nicotinamide adenine dinucleotide phosphate <-> 2-Oxoglutarate + proton + Nicotinamide adenine dinucleotide phosphate - reduced + Ammonium  (cytoplasm)
   Genes: 992019.3.1021_8.peg

6. glutamate synthase (NADH2), EC 1.4.1.13
   2-Oxoglutarate + L-glutamine + proton + Nicotinamide adenine dinucleotide - reduced -> 2 L-glutamate + Nicotinamide adenine dinucleotide  (cytoplasm)
   Genes: 992019.3.1551_2.peg

7. Glutamate Decarboxylase, EC 4.1.1.15
   L-glutamate + proton -> 4-Aminobutanoate + Carbon dioxide  (cytoplasm)
   Genes: DV55_RS06830 or WP_001158548.1

8. 1-pyrroline-5-carboxylate dehydrogenase, EC 1.5.1.12
   1-Pyrroline-5-carboxylate + 2 Water + Nicotinamide adenine dinucleotide -> L-glutamate + proton + Nicotinamide adenine dinucleotide - reduced  (cytoplasm)
   Genes: DV55_RS03745

9. 1-pyrroline-5-carboxylate dehydrogenase, EC 1.5.1.12
   L-Glutamate 5-semialdehyde + Water + Nicotinamide adenine dinucleotide -> L-glutamate + 2 proton + Nicotinamide adenine dinucleotide - reduced  (cytoplasm)
   Genes: DV55_RS03745